Path2Models BMID000000140407: Tryptophan metabolism
Organism: Streptococcus pyogenes serotype M12 (strain MGAS9429)
4 reactions and 5 genes.
The model assigns no subsystems; reactions are grouped by the KEGG pathway of their KEGG reaction, so a group may be only a fragment of its pathway. Arrows are two-way because the pipeline did not curate directions.

- CoA + acetoacetyl-CoA(4-) ⇌ 2 acetyl-CoA(4-) in the intracellular. Acetyl-CoA:acetyl-CoA C-acetyltransferase (EC 2.3.1.16, 2.3.1.9), encoded by MGAS9429_Spy0121 or MGAS9429_Spy0431 or MGAS9429_Spy1339.
- H2O + indole-3-acetamide ⇌ NH4(+) + indole-3-acetate in the intracellular. Indole-3-acetamide amidohydrolase (EC 3.5.1.4), encoded by MGAS9429_Spy0761 or MetaCyc_GHLY_818_MONOMER.
- H2O + quinolinate(2-) ⇌ cis,cis-2-amino-3-(3-oxoprop-1-enyl)but-2-enedioate in the intracellular. R04293, no gene assigned.
- H2O + crotonoyl-CoA(4-) ⇌ (S)-3-hydroxybutanoyl-CoA(4-) in the intracellular. (S)-3-Hydroxybutanoyl-CoA hydro-lyase (EC 4.2.1.-, 4.2.1.116, 4.2.1.17, 4.2.1.55), no gene assigned.

Genes: MGAS9429_Spy0121, MGAS9429_Spy0431, MGAS9429_Spy1339, MGAS9429_Spy0761, MetaCyc_GHLY_818_MONOMER